Ubiquinone and other terpenoid-quinone biosynthesis in Shigella flexneri K 315
Subsystem of AGORA2 Shigella flexneri K 315, a genome-scale metabolic model of Shigella flexneri K 315, version 2.01. It holds 24 reactions and 17 genes.

- 2-Octaprenyl-3-methyl-6-methoxy-1,4-benzoquinone + NADPH + O2 => H2O + NADP+ + 2-Octaprenyl-3-methyl-5-hydroxy-6-methoxy-1,4-benzoquinone in the cytosol. oxidoreductase (EC 1.14.13.-), encoded by 766150.3.478_16.peg.
- S-Adenosyl-L-methionine + 2-Octaprenyl-3-methyl-5-hydroxy-6-methoxy-1,4-benzoquinone <=> S-Adenosyl-L-homocysteine + Ubiquinone-8 in the cytosol. 3-demethylubiquinone-9 3-o-methyltransferase (EC 2.1.1.64), encoded by 766150.3.2587_11.peg or 766150.3.2587_11.peg.
- 2-Demethylmenaquinone 8 + S-Adenosyl-L-methionine <=> S-Adenosyl-L-homocysteine + H+ + Menaquinone 8 in the cytosol. S-adenosylmethione:2-demthylmenaquinone methyltransferase (menaquinone 8), encoded by 766150.3.4046.peg.
- 2-Demethylmenaquinol 8 + S-Adenosyl-L-methionine => S-Adenosyl-L-homocysteine + H+ + Menaquinol 8 in the cytosol. S-adenosylmethione:2-demthylmenaquinole methyltransferase (menaquinone 8) (EC 2.1.1.163), no gene assigned.
- chorismate => 4-hydroxybenzoate + Pyruvate in the cytosol. Chorismate pyruvate lyase (EC 4.1.3.40), encoded by 766150.3.4851_1.peg.
- 4-hydroxybenzoate + all-trans-Octaprenyl diphosphate => 3-Octaprenyl-4-hydroxybenzoate + Diphosphate in the cytosol. Hydroxybenzoate octaprenyltransferase (EC 2.5.1.39), encoded by 766150.3.4850_4.peg.
- 3-Octaprenyl-4-hydroxybenzoate + H+ => 2-Octaprenylphenol + CO2 in the cytosol. Octaprenyl-hydroxybenzoate decarboxylase (EC 4.1.1.-), encoded by 766150.3.4038_6.peg.
- 2-Octaprenylphenol + H+ + NADPH + O2 => 2-Octaprenyl-6-hydroxyphenol + H2O + NADP+ in the cytosol. R04987 (EC 1.14.13.-), encoded by 766150.3.3228.peg.
- 2-Octaprenyl-6-hydroxyphenol + S-Adenosyl-L-methionine => 2-Octaprenyl-6-methoxyphenol + S-Adenosyl-L-homocysteine + H+ in the cytosol. 2-octaprenyl-6-hydroxyphenol methylase (EC 2.1.1.222, 2.1.1.64), encoded by 766150.3.2587_11.peg or 766150.3.2587_11.peg.
- 2-Octaprenyl-6-methoxyphenol + O2 => 2-Octaprenyl-6-methoxy-1,4-benzoquinone + H2O in the cytosol. 2-octaprenyl-6-methoxyphenol hydroxylase (EC 1.14.13.-), encoded by 766150.3.3229.peg.
- 2-Octaprenyl-6-methoxyphenol + 2 ATP + 3 H2O + NAD+ => 2-Octaprenyl-6-methoxy-1,4-benzoquinol + 2 ADP + 3 H+ + NADH + 2 phosphate in the cytosol. 2-octaprenyl-6-methoxyphenol hydroxylase (anaerobic) (EC 1.14.13.-), no gene assigned.
- 2-Octaprenyl-6-methoxy-1,4-benzoquinol + S-Adenosyl-L-methionine => 2-Octaprenyl-3-methyl-6-methoxy- 1,4-benzoquinol + S-Adenosyl-L-homocysteine + H+ in the cytosol. 2-Octaprenyl-6-methoxy-benzoquinol methylase (EC 2.1.1.201), no gene assigned.
- 2-Octaprenyl-3-methyl-6-methoxy- 1,4-benzoquinol + 2 ATP + 3 H2O + NAD+ => 2-Octaprenyl-3-methyl-5-hydroxy-6-methoxy-1,4-benzoquinol + 2 ADP + 3 H+ + NADH + 2 phosphate in the cytosol. 2-Octaprenyl-3-methyl-6-methoxy-1,4-benzoquinol hydroxylase (anaerobic) (EC 1.14.13.-), no gene assigned.
- 2-Octaprenyl-3-methyl-5-hydroxy-6-methoxy-1,4-benzoquinol + S-Adenosyl-L-methionine => S-Adenosyl-L-homocysteine + H+ + Ubiquinol-8 in the cytosol. 3-Dimethylubiquinonol 3-methyltransferase (EC 2.1.1.64), no gene assigned.
- 2-Octaprenylphenol + 2 ATP + 3 H2O + NAD+ => 2-Octaprenyl-6-hydroxyphenol + 2 ADP + 3 H+ + NADH + 2 phosphate in the cytosol. 2-Octaprenylphenol hydroxylase (anaerobic), no gene assigned.
- chorismate <=> Isochorismate in the cytosol. isochorismate synthase (EC 5.4.99.6), encoded by 766150.3.2636.peg.
- 2-Oxoglutarate + H+ + Isochorismate => 2-Succinyl-5-enolpyruvyl-6-hydroxy-3-cyclohexene-1-carboxylate + CO2 in the cytosol. 2-succinyl-5-enolpyruvyl-6-hydroxy-3-cyclohexene-1-carboxylic-acid synthase (EC 2.2.1.9), encoded by 766150.3.2635.peg.
- 2-Succinyl-5-enolpyruvyl-6-hydroxy-3-cyclohexene-1-carboxylate => 2-Succinyl-6-hydroxy-2,4-cyclohexadiene-1-carboxylate + Pyruvate in the cytosol. 2-succinyl-6-hydroxy-2,4-cyclohexadiene-1-carboxylate synthase (EC 4.2.99.20), encoded by 766150.3.2634.peg.
- 2-Succinyl-6-hydroxy-2,4-cyclohexadiene-1-carboxylate => H2O + o-Succinylbenzoate in the cytosol. O-succinylbenzoate-CoA synthase (EC 4.2.1.-), encoded by 766150.3.2632.peg.
- ATP + CoA + o-Succinylbenzoate => AMP + Diphosphate + O-Succinylbenzoyl-CoA in the cytosol. o-succinylbenzoate-CoA ligase (EC 6.2.1.26), encoded by 766150.3.2631.peg.
- H+ + O-Succinylbenzoyl-CoA => 1,4-Dihydroxy-2-naphthoyl-CoA + H2O in the cytosol. 1,4-dihydroxy-2-naphthoyl-CoA synthase, encoded by BE26_RS13455.
- 1,4-Dihydroxy-2-naphthoyl-CoA + H2O => CoA + 1,4-Dihydroxy-2-naphthoate + H+ in the cytosol. 1,4-dihydroxy-2-naphthoyl-CoA hydrolase, encoded by 766150.3.1933.peg.
- 1,4-Dihydroxy-2-naphthoate + all-trans-Octaprenyl diphosphate => 2-Demethylmenaquinone 8 + CO2 + H+ + Diphosphate in the cytosol. 1,4-dihydroxy-2-naphthoate octaprenyltransferase, encoded by 766150.3.3945.peg.
- O-Succinylbenzoyl-CoA => CoA + 1,4-Dihydroxy-2-naphthoate in the cytosol. naphthoate synthase (EC 4.1.3.36), encoded by 766150.3.2633.peg.

Genes: 766150.3.478_16.peg, 766150.3.3229.peg, 766150.3.4046.peg, 766150.3.4851_1.peg, 766150.3.3945.peg, BE26_RS13455, 766150.3.2587_11.peg, 766150.3.4850_4.peg, 766150.3.2636.peg, 766150.3.1933.peg, 766150.3.3228.peg, 766150.3.2633.peg, 766150.3.4038_6.peg, 766150.3.2635.peg, 766150.3.2634.peg, 766150.3.2631.peg, 766150.3.2632.peg